A KEGG organism pathway
Organism: Bdellovibrio sp. ZAP7 (Prokaryotes > Bacteria > Bdellovibrionota > Bdellovibrio)
Projected from a reference pathway through KEGG orthologs, so not all of it need apply to this organism.

## Reactions
  1D-myo-Inositol 3-phosphate => myo-Inositol. 1D-myo-Inositol 3-phosphate + H2O <=> myo-Inositol + Orthophosphate (R01187, EC 3.1.3.25). Catalysed by myo-inositol-1(or 4)-monophosphatase: DOM22_17370.
  Inositol 1-phosphate => myo-Inositol. Inositol 1-phosphate + H2O <=> myo-Inositol + Orthophosphate (R01185, EC 3.1.3.25). Catalysed by myo-inositol-1(or 4)-monophosphatase: DOM22_17370.
  3-Oxopropanoate => Acetyl-CoA. 3-Oxopropanoate + CoA + NAD+ <=> Acetyl-CoA + CO2 + NADH + H+ (R00705, EC 1.2.1.18, 1.2.1.27). Catalysed by malonate-semialdehyde dehydrogenase (acetylating) / methylmalonate-semialdehyde dehydrogenase: DOM22_13845.
  3-Oxopropanoate => Acetyl-CoA. 3-Oxopropanoate + CoA + NADP+ <=> Acetyl-CoA + CO2 + NADPH + H+ (R00706, EC 1.2.1.18). Catalysed by malonate-semialdehyde dehydrogenase (acetylating) / methylmalonate-semialdehyde dehydrogenase: DOM22_13845.
  Glycerone phosphate => D-Glyceraldehyde 3-phosphate. D-Glyceraldehyde 3-phosphate <=> Glycerone phosphate (R01015, EC 5.3.1.1). Catalysed by triosephosphate isomerase (TIM): DOM22_15050.
  myo-Inositol 4-phosphate => myo-Inositol. myo-Inositol 4-phosphate + H2O <=> myo-Inositol + Orthophosphate (R01186, EC 3.1.3.25). Catalysed by myo-inositol-1(or 4)-monophosphatase: DOM22_17370.

This pathway is Inositol phosphate metabolism - Bdellovibrio sp. ZAP7.
KEGG pathway bdz00562
Class: Metabolism > Carbohydrate metabolism
